EMBL GEMs Chlorobium phaeobacteroides DSM 266: Cysteine Metabolism
Organism: Chlorobium phaeobacteroides DSM 266
9 reactions and 15 genes.
The model file names no subsystems; reactions are grouped by the subsystem or pathway that their identifiers have in BiGG, VMH, KEGG or MetaCyc, so a group may be only a fragment of its pathway.

- Cys-Gly + H2O => L-Cysteine + Glycine in the cytosol. Alanyl aminopeptidase (cys-gly) (EC 3.4.13.18), encoded by WP_011745371.1 or WP_011745510.1.
- O-Acetyl-L-serine + Reduced thioredoxin + Thiosulfate <=> Acetate + L-Cysteine + H+ + Sulfite + Oxidized thioredoxin in the cytosol. Cysteine synthase  Thiosulfate (EC 2.5.1.47, 2.5.1.49, 4.2.99.8), no gene assigned.
- L-Cysteine + H2O => Hydrogen sulfide + Ammonium + Pyruvate in the cytosol. Cysteine Desulfhydrase (EC 4.4.1.8), encoded by WP_011744778.1 or WP_041467176.1.
- O-Acetyl-L-serine + Hydrogen sulfide => Acetate + L-Cysteine + H+ in the cytosol. Cysteine synthase (EC 2.5.1.65), encoded by WP_011745591.1 or WP_011746137.1.
- ATP + GTP + H2O + Sulfate => Adenosine 5'-phosphosulfate + GDP + Phosphate + Diphosphate in the cytosol. Sulfate adenyltransferase (EC 2.7.7.4), encoded by WP_011746195.1.
- Adenosine 5'-phosphosulfate + ATP => ADP + H+ + 3'-Phosphoadenylyl sulfate in the cytosol. Adenylyl-sulfate kinase (EC 2.7.1.25), encoded by WP_015961164.1.
- 3'-Phosphoadenylyl sulfate + Reduced thioredoxin => 2 H+ + Adenosine 3',5'-bisphosphate + Sulfite + Oxidized thioredoxin in the cytosol. Phosphoadenylyl-sulfate reductase (thioredoxin) (EC 1.8.4.8), encoded by WP_011744853.1 or WP_011745056.1.
- H2O + Adenosine 3',5'-bisphosphate => AMP + Phosphate in the cytosol. 3',5'-bisphosphate nucleotidase (EC 3.1.3.7), encoded by WP_011745850.1.
- Acetyl-CoA + L-Serine <=> O-Acetyl-L-serine + Coenzyme A in the cytosol. Serine O-acetyltransferase (EC 2.3.1.30), encoded by WP_011745830.1 or WP_041467315.1 or WP_041467664.1 or WP_081428252.1.

Genes: WP_015961164.1, WP_011745371.1, WP_011745510.1, WP_011745850.1, WP_011744778.1, WP_041467176.1, WP_011745591.1, WP_011746137.1, WP_011744853.1, WP_011745056.1, WP_011746195.1, WP_011745830.1, WP_041467315.1, WP_041467664.1, WP_081428252.1